Peptidoglycan biosynthesis in Chlamydia trachomatis serovar L2b (strain UCH-1/proctitis)
Subsystem of Path2Models BMID000000141995, a genome-scale metabolic model of Chlamydia trachomatis serovar L2b (strain UCH-1/proctitis). It holds 13 reactions and 16 genes.
The model assigns no subsystems; reactions are grouped by the KEGG pathway of their KEGG reaction, so a group may be only a fragment of its pathway. Arrows are two-way because the pipeline did not curate directions.

reaction | equation | compartment | EC | gene rule | PMID
UDP-N-acetylmuramoyl-L-alanyl-D-glutamyl-meso-2,6-diaminoheptanedioate:D-alanyl-D-alanine ligase(ADP-forming) | H(+) + UDP-N-acetylmuramoyl-L-alanyl-D-glutamyl-6-carboxy-L-lysyl-D-alanyl-D-alanine + ADP + phosphate ⇌ UDP-N-acetylmuramoyl-L-alanyl-D-gamma-glutamyl-meso-2,6-diaminoheptanedioate(4-) + ATP + D-alanyl-D-alanine | intracellular | 6.3.2.10, 6.3.2.15 | CTLon_0125 or MetaCyc_GJU4_805_MONOMER | -
UDP-N-acetylmuramoyl-L-alanyl-D-glutamyl-L-lysine:alanyl-D-alanine ligase (ADP-forming) | H(+) + ADP + UDP-N-acetyl-alpha-D-muramoyl-L-alanyl-gamma-D-glutamyl-L-lysyl-D-alanyl-D-alanine + phosphate ⇌ ATP + D-alanyl-D-alanine + UDP-N-acetylmuramoyl-L-alanyl-D-gamma-glutamyl-L-lysine(3-) | intracellular | 6.3.2.10 | CTLon_0125 | -
D-alanine:D-alanine ligase (ADP-forming) | H(+) + D-alanyl-D-alanine + ADP + phosphate ⇌ 2 D-alanine zwitterion + ATP | intracellular | 6.3.2.4 | CTLon_0131 or MetaCyc_GJU4_811_MONOMER | -
UDP-N-acetylmuramoyl-L-alanyl-D-glutamate:(L)-meso-2,6-diaminoheptanedioate gamma-ligase (ADP-forming) | H(+) + UDP-N-acetylmuramoyl-L-alanyl-D-gamma-glutamyl-meso-2,6-diaminoheptanedioate(4-) + ADP + phosphate ⇌ ATP + meso-2,6-diaminopimelic acid dizwitterion + UDP-N-acetylmuramoyl-L-alanyl-D-glutamate(4-) | intracellular | 6.3.2.13 | CTLon_0517 or MetaCyc_GJU4_283_MONOMER | -
UDP-N-acetylmuramoyl-L-alanine:D-glutamate ligase(ADP-forming) | H(+) + ADP + phosphate + UDP-N-acetylmuramoyl-L-alanyl-D-glutamate(4-) ⇌ UDP-N-acetylmuramoyl-L-alaninate(3-) + ATP + D-glutamate | intracellular | 6.3.2.9 | CTLon_0127 or MetaCyc_GJU4_807_MONOMER | -
UDP-N-acetylmuramate:L-alanine ligase (ADP-forming) | H(+) + UDP-N-acetylmuramoyl-L-alaninate(3-) + ADP + phosphate ⇌ ATP + L-alanine zwitterion + UDP-N-acetyl-alpha-D-muramate | intracellular | 6.3.2.8 | CTLon_0131 or MetaCyc_GJU4_811_MONOMER | -
UDP-N-acetylmuramate:NADP+ oxidoreductase | H(+) + NADH(2-) + UDP-N-acetyl-3-O-(1-carboxylatovinyl)-alpha-D-glucosamine ⇌ UDP-N-acetyl-alpha-D-muramate + NAD(+) | intracellular | 1.1.1.158 | CTLon_0203 | -
UDP-N-acetylmuramate:NADP+ oxidoreductase | H(+) + UDP-N-acetyl-3-O-(1-carboxylatovinyl)-alpha-D-glucosamine + NADPH ⇌ NADP(+) + UDP-N-acetyl-alpha-D-muramate | intracellular | 1.1.1.158 | CTLon_0203 or MetaCyc_GJU4_885_MONOMER | -
UDP-N-acetyl-D-glucosamine:N-acetyl-alpha-D-muramyl(oyl-L-Ala-gamma-D-Glu-L-Lys-D-Ala-D-Ala)-diphosphoundecaprenol 4-beta-N-acetylglucosaminlytransferase | H(+) + undecaprenyldiphosphonato-N-acetyl-(N-acetylglucosaminyl)muramoyl-L-alanyl-gamma-D-glutamyl-L-lysyl-D-alanyl-D-alanine + UDP ⇌ undecaprenyldiphosphonato-N-acetylmuramoyl-L-alanyl-D-gamma-glutamyl-L-lysyl-D-alanyl-D-alanine + UDP-N-acetyl-alpha-D-glucosamine(2-) | intracellular | 2.4.1.227 | CTLon_0130 or MetaCyc_GJU4_810_MONOMER | -
UDPMurAc(oyl-L-Ala-D-gamma-Glu-L-Lys-D-Ala-D-Ala):undecaprenyl-phosphate phospho-N-acetylmuramoyl-pentapeptide-transferase | undecaprenyldiphosphonato-N-acetylmuramoyl-L-alanyl-D-gamma-glutamyl-L-lysyl-D-alanyl-D-alanine + UMP(2-) ⇌ UDP-N-acetyl-alpha-D-muramoyl-L-alanyl-gamma-D-glutamyl-L-lysyl-D-alanyl-D-alanine + ditrans,octacis-undecaprenyl phosphate | intracellular | 2.7.8.13 | CTLon_0126 | -
UDP-N-acetylmuramoyl-L-alanyl-gamma-D-glutamyl-meso-2,6-diaminopimeloyl-D-alanyl-D-alanine:undecaprenyl-phosphate phospho-N-acetylmuramoyl-pentapeptide-transferase | UDP-N-acetylmuramoyl-L-alanyl-D-glutamyl-6-carboxy-L-lysyl-D-alanyl-D-alanine + ditrans,octacis-undecaprenyl phosphate ⇌ N-acetylmuramoyl-L-alanyl-D-glutamyl-meso-2,6-diaminopimelyl-D-alanyl-D-alanine-diphosphoundecaprenol + UMP(2-) | intracellular | 2.7.8.13 | CTLon_0126 or MetaCyc_GJU4_806_MONOMER | -
UDP-N-acetyl-D-glucosamine:undecaprenyl-diphospho-N-acetylmuramoyl-L-alanyl-gamma-D-glutamyl-meso-2,6-diaminopimeloyl-D-alanyl-D-alanine 4-beta-N-acetylglucosaminlytransferase | H(+) + N-acetylmuramoyl-L-alanyl-D-glutamyl-meso-2,6-diaminopimelyl-D-alanyl-D-alanine-diphosphoundecaprenyl-N-acetylglucosamine + UDP ⇌ N-acetylmuramoyl-L-alanyl-D-glutamyl-meso-2,6-diaminopimelyl-D-alanyl-D-alanine-diphosphoundecaprenol + UDP-N-acetyl-alpha-D-glucosamine(2-) | intracellular | 2.4.1.227 | CTLon_0130 or MetaCyc_GJU4_810_MONOMER | -
Phosphoenolpyruvate:UDP-N-acetyl-D-glucosamine 1-carboxyvinyl-transferase | UDP-N-acetyl-alpha-D-glucosamine(2-) + phosphoenolpyruvate ⇌ UDP-N-acetyl-3-O-(1-carboxylatovinyl)-alpha-D-glucosamine + phosphate | intracellular | 2.5.1.7 | CTLon_0711 or MetaCyc_GJU4_482_MONOMER | -

Genes: CTLon_0125, MetaCyc_GJU4_805_MONOMER, CTLon_0517, MetaCyc_GJU4_283_MONOMER, CTLon_0131, MetaCyc_GJU4_811_MONOMER, CTLon_0127, MetaCyc_GJU4_807_MONOMER, CTLon_0711, MetaCyc_GJU4_482_MONOMER, CTLon_0203, MetaCyc_GJU4_885_MONOMER, CTLon_0130, MetaCyc_GJU4_810_MONOMER, CTLon_0126, MetaCyc_GJU4_806_MONOMER